AGORA2 Escherichia coli NE037: Cholesterol metabolism
Organism: Escherichia coli NE037
5 reactions and 6 genes.

1. Dimethylallyltranstransferase (DMATT), EC 2.5.1.1
   Dimethylallyl diphosphate + Isopentenyl diphosphate => Geranyl diphosphate + Diphosphate  (cytosol)
   Genes: (WP_001047341.1 or BE98_RS23410) and unknown genes and (WP_000347215.1 or BE98_RS04160)

2. Geranyltranstransferase (GRTT), EC 2.5.1.10
   Geranyl diphosphate + Isopentenyl diphosphate => Farnesyl diphosphate + Diphosphate  (cytosol)
   Genes: (unknown gene and (BE98_RS23410 or WP_001047341.1) and unknown gene and (BE98_RS04160 or WP_000347215.1)) or (BE98_RS04160 or WP_000347215.1)

3. Farnesyltranstransferase (FRTT), EC 2.5.1.29
   Farnesyl diphosphate + Isopentenyl diphosphate => 2-trans,6-trans,10-trans-geranylgeranyl diphosphate(3-) + Diphosphate  (cytosol)
   Genes: BE98_RS23410 or WP_001047341.1

4. Farnesyltranstransferase (Trans, Trans, Cis-Geranylgeranyl Diphosphate-Generating) (FT), EC 2.5.1.-
   Farnesyl diphosphate + Isopentenyl diphosphate => Diphosphate + trans,trans,cis-Geranylgeranyl diphosphate  (cytosol)
   Genes: BE98_RS02315

5. Squalene epoxidase (nad[c]) (SQLE)
   H+ + NADH + O2 + squalene => (S)-2,3-epoxysqualene + H2O + NAD+  (cytosol)
   Genes: WP_000649829.1